One subsystem of AGORA2 Bifidobacterium animalis lactis CNCM I 2494, a genome-scale metabolic model of Bifidobacterium animalis lactis CNCM I 2494, version 2.01: 4 reactions and 3 genes.

1. hydroxyethylthiazole kinase, EC 2.7.1.50
   4-Methyl-5-(2-hydroxyethyl)-thiazole + ATP → 4-Methyl-5-(2-phosphoethyl)-thiazole + ADP + H+  (cytosol)
   Genes: 1042403.6.peg.1251
   MetaNetX MNXR2946

2. hydroxymethylpyrimidine kinase (ATP), EC 2.7.1.49
   4-Amino-5-hydroxymethyl-2-methylpyrimidine + ATP → 4-Amino-2-methyl-5-phosphomethylpyrimidine + ADP + H+  (cytosol)
   Genes: 1042403.6.peg.1252
   MetaNetX MNXR2985

3. phosphomethylpyrimidine kinase, EC 2.7.4.7
   4-Amino-2-methyl-5-phosphomethylpyrimidine + ATP → 2-Methyl-4-amino-5-hydroxymethylpyrimidine diphosphate + ADP  (cytosol)
   Genes: 1042403.6.peg.1252
   MetaNetX MNXR69768

4. Thiamin Pyrophosphokinase (Ec 2.7.6.2)
   ATP + Thiamin → AMP + H+ + Thiamine diphosphate  (cytosol)
   Genes: 1042403.6.peg.1172
   KEGG R00619; MetaNetX MNXR104886

Genes: 1042403.6.peg.1251, 1042403.6.peg.1252, 1042403.6.peg.1172

Subsystem: Thiamine metabolism